# Cardiolipin Biosynthesis CL(i-14:0/i-17:0/a-17:0/i-14:0) (SMP0063326, PW064285)

Organism: Homo sapiens
Category: Disease

## Description
Cardiolipin (CL) is an important component of the inner mitochondrial membrane where it constitutes about 20% of the total lipid composition. It is essential for the optimal function of numerous enzymes that are involved in mitochondrial energy metabolism. (Wikipedia) Cardiolipin biosynthesis occurs mainly in the mitochondria, but there also exists an alternative synthesis route for CDP-diacylglycerol that takes place in the endoplasmic reticulum. This second route may supplement this pathway. All membrane-localized enzymes are coloured dark green in the image. First, dihydroxyacetone phosphate (or glycerone phosphate) from glycolysis is used by the cytosolic enzyme glycerol-3-phosphate dehydrogenase [NAD(+)] to synthesize sn-glycerol 3-phosphate. Second, the mitochondrial outer membrane enzyme glycerol-3-phosphate acyltransferase esterifies an acyl-group to the sn-1 position of sn-glycerol 3-phosphate to form 1-acyl-sn-glycerol 3-phosphate (lysophosphatidic acid or LPA). Third, the enzyme 1-acyl-sn-glycerol-3-phosphate acyltransferase converts LPA into phosphatidic acid (PA or 1,2-diacyl-sn-glycerol 3-phosphate) by esterifying an acyl-group to the sn-2 position of the glycerol backbone. PA is then transferred to the inner mitochondrial membrane to continue cardiolipin synthesis. Fourth, magnesium-dependent phosphatidate cytidylyltransferase catalyzes the conversion of PA into CDP-diacylglycerol. Fifth, CDP-diacylglycerol--glycerol-3-phosphate 3-phosphatidyltransferase synthesizes phosphatidylglycerophosphate (PGP). Sixth, phosphatidylglycerophosphatase and protein-tyrosine phosphatase dephosphorylates PGP to form phosphatidylglycerol (PG). Last, cardiolipin synthase catalyzes the synthesis of cardiolipin by transferring a phosphatidyl group from a second CDP-diacylglycerol to PG. It requires a divalent metal cation cofactor. Newly synthesized cardiolipins undergo remodeling, a process carried out by the enzyme tafazzin. A mutated tafazzin gene disrupts this post-synthetic remodeling and causes Barth syndrome (BTHS), an X-linked human disease (PMID: 16973164). BTHS patients seem to lack acyl specificity and consequently, many potential cardiolipin species can exist (PMID: 16226238).

## Steps
1. NADH + Dihydroxyacetone phosphate + Hydrogen Ion => NAD + Glycerol 3-phosphate; catalysed by Glycerol-3-phosphate dehydrogenase [NAD(+)], cytoplasmic (GPD1)
2. Isotetradecanoyl-CoA + Glycerol 3-phosphate => Coenzyme A + LPA(i-14:0/0:0); catalysed by Glycerol-3-phosphate acyltransferase 1, mitochondrial (GPAM)
3. LPA(i-14:0/0:0) + Isoheptadecanoyl-CoA => Coenzyme A + PA(i-14:0/i-17:0); catalysed by 1-acyl-sn-glycerol-3-phosphate acyltransferase epsilon (AGPAT5)
4. Cytidine triphosphate + PA(i-14:0/i-17:0) => CDP-DG(i-14:0/i-17:0) + Pyrophosphate; catalysed by Phosphatidate cytidylyltransferase 2 (CDS2); EC 2.7.7.41
5. CDP-DG(i-14:0/i-17:0) + Glycerol 3-phosphate => Cytidine monophosphate + PGP(i-14:0/i-17:0); catalysed by CDP-diacylglycerol--glycerol-3-phosphate 3-phosphatidyltransferase, mitochondrial (PGS1); EC 2.7.8.5
6. PGP(i-14:0/i-17:0) + Water => PG(i-14:0/i-17:0) + Phosphate; catalysed by Phosphatidylglycerophosphatase and protein-tyrosine phosphatase 1 (PTPMT1)
7. CDP-DG(a-17:0/i-14:0) + PG(i-14:0/i-17:0) => Cytidine monophosphate + CL(i-14:0/i-17:0/a-17:0/i-14:0); catalysed by Cardiolipin synthase (CRLS1)

## Linked pathways
Glycolysis via Dihydroxyacetone phosphate

## Proteins
Phosphatidate cytidylyltransferase 2 (CDS2, O95674); Cardiolipin synthase (CRLS1, Q9UJA2); CDP-diacylglycerol--glycerol-3-phosphate 3-phosphatidyltransferase, mitochondrial (PGS1, Q32NB8); Glycerol-3-phosphate acyltransferase 1, mitochondrial (GPAM, Q9HCL2); Glycerol-3-phosphate dehydrogenase [NAD(+)], cytoplasmic (GPD1, P21695); Phosphatidylglycerophosphatase and protein-tyrosine phosphatase 1 (PTPMT1, Q8WUK0); 1-acyl-sn-glycerol-3-phosphate acyltransferase epsilon (AGPAT5, Q9NUQ2)

## Metabolites
CDP-DG(a-17:0/i-14:0); CDP-DG(i-14:0/i-17:0); CL(i-14:0/i-17:0/a-17:0/i-14:0); Coenzyme A; Cytidine monophosphate; Cytidine triphosphate; Dihydroxyacetone phosphate; Glycerol 3-phosphate; Hydrogen Ion; Isoheptadecanoyl-CoA; Isotetradecanoyl-CoA; LPA(i-14:0/0:0); NAD; NADH; PA(i-14:0/i-17:0); PG(i-14:0/i-17:0); PGP(i-14:0/i-17:0); Phosphate; Pyrophosphate; Water

## References
PMID 16678169, PMID 21173190, PMID 22409430, PMID 18238778, PMID 16460752, PMID 24549054, PMID 7772607, PMID 14702039, PMID 17974005